One subsystem of filtered-Reactions.tbl (DriesClose/Validation-PaRMMoSaHN), a genome-scale metabolic model of an organism or community that the file does not name: 10 reactions and 9 genes.

reaction | equation | compartment | EC | gene rule | PMID
glutamate racemase | L-Glutamate <=> D-Glutamate | cytosol | 5.1.1.3 | KDHFCO_06185 | -
UDP-N-acetylmuramoyl-L-alanine:D-glutamate ligase(ADP-forming) | ATP + D-Glutamate + UDP-N-acetylmuramoyl-L-alanine => Phosphate + H+ + ADP + UDP-N-acetylmuramoyl-L-alanyl-D-glutamate | cytosol | 6.3.2.9 | KDHFCO_04770 | -
UDP-N-acetylmuramoyl-L-alanyl-D-glutamate:L-lysine gamma-ligase (ADP-forming) | ATP + L-Lysine + UDP-N-acetylmuramoyl-L-alanyl-D-glutamate => Phosphate + H+ + ADP + UDP-N-acetylmuramoyl-L-alanyl-D-glutamyl-L-lysine | cytosol | 6.3.2.7 | KDHFCO_10315 | -
UDP-N-acetylmuramoyl-L-alanyl-D-glutamyl-L-lysine:alanyl-D-alanine ligase (ADP-forming) | ATP + Ala-Ala + UDP-N-acetylmuramoyl-L-alanyl-D-glutamyl-L-lysine => Phosphate + H+ + ADP + UDP-N-acetylmuramoyl-L-alanyl-D-glutamyl-L-lysyl-D-alanyl-D-alanine | cytosol | 6.3.2.10 | KDHFCO_01910 | -
Phosphoenolpyruvate:UDP-N-acetyl-D-glucosamine 1-carboxyvinyl-transferase | Phosphoenolpyruvate + UDP-N-acetylglucosamine => Phosphate + UDP-N-acetylglucosamine enolpyruvate | cytosol | 2.5.1.7 | KDHFCO_01735 or KDHFCO_02685 | -
UDP-N-acetylmuramate:NADP+ oxidoreductase | H+ + NADH + UDP-N-acetylglucosamine enolpyruvate => NAD + UDP-MurNAc | cytosol | 1.3.1.98, 1.1.1.158 | KDHFCO_06970 | -
UDP-N-acetylmuramate:L-alanine ligase (ADP-forming) | ATP + L-Alanine + UDP-MurNAc => Phosphate + H+ + ADP + UDP-N-acetylmuramoyl-L-alanine | cytosol | 6.3.2.8 | KDHFCO_12020 | -
UDP-N-acetylmuramate:NADP+ oxidoreductase | H+ + NADPH + UDP-N-acetylglucosamine enolpyruvate => NADP + UDP-MurNAc | cytosol | 1.3.1.98, 1.1.1.158 | KDHFCO_06970 | -
D-AlanineD-Alanine ligase (ADP-forming) | ATP + 2 D-Alanine => Phosphate + H+ + ADP + Ala-Ala | cytosol | 6.3.2.4 | KDHFCO_01905 | -
UDP-N-acetylmuramoyl-L-alanyl-D-glutamyl-meso-2,6-diaminoheptanedioate:D-alanyl-D-alanine ligase(ADP-forming) | ATP + Ala-Ala + UDP-N-acetylmuramoyl-L-alanyl-D-gamma-glutamyl-meso-2-6-diaminopimelate => Phosphate + H+ + ADP + UDP-N-acetylmuramoyl-L-alanyl-D-glutamyl-6-carboxy-L-lysyl-D-alanyl- D-alanine | cytosol | 6.3.2.10 | KDHFCO_01910 | -

Subsystem: UDP-N-acetylmuramoyl-pentapeptide biosynthesis II (lysine-containing)